KBase model GCF_000225445.1: genome-scale metabolic model of Buchnera aphidicola str. Ak (Acyrthosiphon kondoi)

The model has 637 reactions, 670 metabolites and 308 genes. Metabolites by compartment: cytosol 638, extracellular space 32.
The model file names no subsystems; reactions are grouped by the subsystem or pathway that their identifiers have in BiGG, VMH, KEGG or MetaCyc, so a group may be only a fragment of its pathway.

Subsystems (reactions, genes):
- Reactions with no subsystem: 145, 112
- Purine metabolism: 35, 15
- Exchange and demand reactions: 34, 0
- Fatty acid biosynthesis: 26, 5
- Pyrimidine metabolism: 25, 23
- Lipopolysaccharide biosynthesis: 18, 0
- Phenylalanine, tyrosine and tryptophan biosynthesis: 17, 14
- Porphyrin and chlorophyll metabolism: 17, 5
- Transport: 13, 6
- Transport, Inner Membrane: 13, 4
- Glycolysis / Gluconeogenesis: 12, 11
- Terpenoid backbone biosynthesis: 12, 6
- Glycine, serine and threonine metabolism: 12, 8
- Ubiquinone and other terpenoid-quinone biosynthesis: 12, 1
- Cysteine and methionine metabolism: 11, 7
- Histidine metabolism: 10, 8
- Pantothenate and CoA biosynthesis: 10, 6
- Pentose phosphate pathway: 10, 9
- Lipopolysaccharide Biosynthesis / Recycling: 10, 0
- Arginine and proline metabolism: 9, 6
- Riboflavin metabolism: 9, 7
- Valine, leucine and isoleucine biosynthesis: 9, 6
- Lysine biosynthesis: 9, 6
- Alanine, aspartate and glutamate metabolism: 9, 3
- Nicotinate and nicotinamide metabolism: 9, 5
- One carbon pool by folate: 7, 3
- Folate biosynthesis: 7, 2
- Glycerophospholipid metabolism: 6, 0
- Peptidoglycan biosynthesis: 5, 3
- Streptomycin biosynthesis: 5, 1
- Amino sugar and nucleotide sugar metabolism: 5, 3
- Thiamine metabolism: 5, 2
- Cofactor and Prosthetic Group Biosynthesis: 4, 2
- Vitamin B6 metabolism: 4, 3
- Citrate cycle (TCA cycle): 4, 2
- Pyruvate metabolism: 4, 1
- Glutathione metabolism: 3, 4
- Sulfur metabolism: 3, 3
- Alternate Carbon Metabolism: 3, 1
- D-Glutamine and D-glutamate metabolism: 3, 3
- beta-Alanine metabolism: 3, 1
- superpathway of chorismate metabolism: 3, 0
- Cysteine Metabolism: 2, 3
- Methane metabolism: 2, 2
- Taurine and hypotaurine metabolism: 2, 2
- Inositol phosphate metabolism: 2, 1
- Carbon fixation in photosynthetic organisms: 2, 2
- Inorganic Ion Transport and Metabolism: 2, 2
- Propanoate metabolism: 2, 2
- Biotin metabolism: 2, 2
- adenosylcobalamin biosynthesis II (aerobic): 2, 1
- Valine, leucine and isoleucine degradation: 2, 0
- Ascorbate and aldarate metabolism: 2, 0
- D-Alanine metabolism: 2, 0
- Lipid A-core biosynthesis (E. coli K-12): 2, 0
- Fatty Acid Degradation: 2, 0
- (aminomethyl)phosphonate degradation: 1, 1
- Transport, Vacuolar: 1, 0
- Purine and Pyrimidine Biosynthesis: 1, 1
- glycerol degradation I: 1, 1
- Galactose metabolism: 1, 1
- superoxide radicals degradation: 1, 1
- Lysine degradation: 1, 0
- Oxidoreduction of electron transfer metabolites: 1, 13
- rubber biosynthesis: 1, 1
- Fructose and mannose metabolism: 1, 1
- heterolactic fermentation: 1, 1
- ATP biosynthesis: 1, 5
- Oxidative Phosphorylation: 1, 4
- superpathway of cytosolic glycolysis (plants), pyruvate dehydrogenase and TCA cycle: 1, 2
- Nucleotide Metabolism: 1, 1
- superpathway of histidine, purine, and pyrimidine biosynthesis: 1, 1
- Respiration: 1, 1
- sedoheptulose bisphosphate bypass: 1, 1
- pentose phosphate pathway (oxidative branch) I: 1, 1
- Phenylalanine metabolism: 1, 1
- Teichoic acid biosynthesis: 1, 0
- Threonine and Lysine Metabolism: 1, 0
- superpathway of (Kdo)2-lipid A biosynthesis: 1, 0
- Channel-type facilitator: 1, 0
- L-isoleucine degradation I: 1, 0
- L-leucine degradation I: 1, 0
- superpathway of purine nucleotides de novo biosynthesis II: 1, 0
- Glyoxylate and dicarboxylate metabolism: 1, 0
- Cell Envelope Biosynthesis: 1, 0
- L-lysine biosynthesis I: 1, 0
- Fatty Acid Metabolism: 1, 0
- Fatty acid synthesis: 1, 0
- superpathway of phospholipid biosynthesis I (bacteria): 1, 0
- Transport, extracellular: 1, 0
- Biosynthesis of unsaturated fatty acids: 1, 0
- Valine, leucine, and isoleucine metabolism: 1, 0
- Pentose and glucuronate interconversions: 1, 0
- Citric Acid Cycle: 1, 0
- Nucleotides and nucleic acids: 1, 0

Biomass reaction GramNegativeBiomass auto biomass: 35.5403 H2O + 40.1102 ATP + 0.00309647 NAD + 0.00309647 NADP + 0.00309647 CoA + 0.00309647 FAD + 0.00309647 Pyridoxal phosphate + 0.00309647 S-Adenosyl-L-methionine + 0.219088 L-Glutamate + 0.00309647 Heme + 0.00309647 Mn2+ + 0.50987 Glycine + 0.00309647 Zn2+ + 0.427934 L-Alanine + 0.135407 GTP + 0.285438 L-Lysine + 0.200831 L-Aspartate + 0.00309647 GSH + 0.00309647 Sulfate + 0.246697 L-Arginine + 0.0841036 CTP + 0.219088 L-Glutamine + 0.179456 L-Serine + 0.00309647 TPP + 0.00309647 Cu2+ + 0.127801 L-Methionine + 0.0908319 UTP + 0.00309647 Ca2+ + 0.0472019 L-Tryptophan + 0.154519 L-Phenylalanine + 0.120677 L-Tyrosine + 0.0761465 L-Cysteine + 0.00309647 Tetrahydrofolate + 0.00309647 Cl- + 0.375389 L-Leucine + 0.0238127 dATP + 0.00309647 Putrescine + 0.0792636 L-Histidine + 0.184355 L-Proline + 0.200831 L-Asparagine + 0.00309647 Co2+ + 0.352233 L-Valine + 0.211073 L-Threonine + 0.00309647 Calomide + 0.00309647 10-Formyltetrahydrofolate + 0.00309647 K+ + 0.00309647 Riboflavin + 0.00823669 dGTP + 0.00309647 Mg + 0.00309647 Spermidine + 0.241799 L-Isoleucine + 0.00309647 5-Methyltetrahydrofolate + 0.00823669 dCTP + 0.0238127 TTP + 0.00309647 Siroheme + 0.0250106 Bactoprenyl diphosphate + 0.00309647 Fe2+ + 0.00309647 fe3 + 0.00309647 ACP + 0.00309647 2-Demethylmenaquinone 8 + 0.0250106 core oligosaccharide lipid A + 0.00309647 Menaquinone 8 + 0.010648 phosphatidylethanolamine dioctadecanoyl + 0.010648 Phosphatidylglycerol dioctadecanoyl + 0.00309647 Ubiquinone-8 + 0.0250106 Peptidoglycan polymer (n subunits) + 0.010648 Diisoheptadecanoylphosphatidylethanolamine + 0.010648 Dianteisoheptadecanoylphosphatidylethanolamine + 0.010648 Diisoheptadecanoylphosphatidylglycerol + 0.010648 Dianteisoheptadecanoylphosphatidylglycerol + 0.010648 Stearoylcardiolipin (B. subtilis) + 0.010648 Isoheptadecanoylcardiolipin (B. subtilis) + 0.010648 Anteisoheptadecanoylcardiolipin (B. subtilis) + Protein biosynthesis + DNA replication + RNA transcription => 40 ADP + 39.9969 Phosphate + 0.484617 PPi + 40 H+ + 0.00309647 Dimethylbenzimidazole + 0.00309647 Cobinamide + Biomass + 0.00309647 apo-ACP + 0.0250106 Peptidoglycan polymer (n-1 subunits)